Nicotinate and nicotinamide metabolism in an organism or community that the file does not name
Subsystem of iCTH665 (maranasgroup/iCTH669), a genome-scale metabolic model of an organism or community that the file does not name. It holds 5 reactions and 3 genes.
The model file names no subsystems; reactions are grouped by the subsystem or pathway that their identifiers have in BiGG, VMH, KEGG or MetaCyc, so a group may be only a fragment of its pathway.

reaction | equation | compartment | EC | gene rule | PMID
ASPO2: L-aspartate oxidase | L Aspartate c + NAD_c -> H plus c + Iminoaspartate_c + NADH_c | cytosol | 1.4.1.21 | GenBank_L__aspartate_oxidase_Clo1313_3018 | -
NNAT: Nicotinate nucleotide adenylyltransferase | ATP_c + H plus c + Nicotinate ribonucleotide c -> Deamido NAD c + PPi_c | cytosol | 2.7.7.18 | GenBank_nicotinate_nicotinamide_nucleotide_adenylyltransferase_Clo1313_1016 | -
R03004: Deamino-NAD+ nucleotidohydrolase | Deamido NAD c + H2O_c -> AMP_c + Nicotinate ribonucleotide c + 2 H plus c | cytosol | 3.6.1.22, 3.6.1.9 | GenBank_MazG_family_protein_Clo1313_0245 | -
ASPO2y: L-aspartate oxidase (nadp) | L Aspartate c + NADP_c -> H plus c + Iminoaspartate_c + NADPH_c | cytosol | 1.4.1.21 | GenBank_L__aspartate_oxidase_Clo1313_3018 | -
NPH: NAD+ phosphohydrolase | NAD_c + H2O_c -> AMP_c + Nicotinamide ribonucleotide c + 2 H plus c | cytosol | 3.6.1.22, 3.6.1.9 | GenBank_MazG_family_protein_Clo1313_0245 | -